Biosynthesis of amino acids - Haloferax mediterranei
KEGG pathway hme01230
Organism: Haloferax mediterranei (Prokaryotes > Archaea > Methanobacteriota > Haloferax)
Projected from a reference pathway through KEGG orthologs, so not all of it need apply to this organism.
Class: Pathway map

## Valine/isoleucine biosynthesis, pyruvate => valine / 2-oxobutanoate => isoleucine (module M00019, complete in this genome)
1) Pyruvate => (S)-2-Acetolactate. (S)-2-Acetolactate + CO2 <=> 2 Pyruvate (R00226, EC 2.2.1.6). Catalysed by acetolactate synthase I/II/III large subunit: ilvB (HFX_1572), ilvB3 (HFX_6032); acetolactate synthase I/III small subunit: ilvN (HFX_1571).
2) (S)-2-Acetolactate <=> 3-Hydroxy-3-methyl-2-oxobutanoic acid (R05071, EC 1.1.1.86). Catalysed by ketol-acid reductoisomerase: ilvC (HFX_1570).
3) 3-Hydroxy-3-methyl-2-oxobutanoic acid => (R)-2,3-Dihydroxy-3-methylbutanoate. (R)-2,3-Dihydroxy-3-methylbutanoate + NADP+ <=> 3-Hydroxy-3-methyl-2-oxobutanoic acid + NADPH + H+ (R04440, EC 1.1.1.86). Catalysed by ketol-acid reductoisomerase: ilvC.
* Alternative to steps 2-3: (S)-2-Acetolactate => (R)-2,3-Dihydroxy-3-methylbutanoate. (R)-2,3-Dihydroxy-3-methylbutanoate + NADP+ <=> (S)-2-Acetolactate + NADPH + H+ (R04439, EC 1.1.1.86). Catalysed by ketol-acid reductoisomerase: ilvC.
4) (R)-2,3-Dihydroxy-3-methylbutanoate => 3-Methyl-2-oxobutanoic acid. (R)-2,3-Dihydroxy-3-methylbutanoate <=> 3-Methyl-2-oxobutanoic acid + H2O (R04441, EC 4.2.1.9). Catalysed by dihydroxy-acid dehydratase: ilvD (HFX_2667).
5) 3-Methyl-2-oxobutanoic acid <=> L-Valine. L-Valine + 2-Oxoglutarate <=> 3-Methyl-2-oxobutanoic acid + L-Glutamate (R01214, EC 2.6.1.42). Catalysed by branched-chain amino acid aminotransferase: ilvE2 (HFX_0314), ilvE (HFX_0667).
6) New starting compound: 2-Oxobutanoate => (S)-2-Aceto-2-hydroxybutanoate. Pyruvate + 2-Oxobutanoate <=> (S)-2-Aceto-2-hydroxybutanoate + CO2 (R08648, EC 2.2.1.6). Catalysed by acetolactate synthase I/II/III large subunit: ilvB, ilvB3; acetolactate synthase I/III small subunit: ilvN.
7) (S)-2-Aceto-2-hydroxybutanoate <=> (R)-3-Hydroxy-3-methyl-2-oxopentanoate (R05069, EC 1.1.1.86). Catalysed by ketol-acid reductoisomerase: ilvC.
8) (R)-3-Hydroxy-3-methyl-2-oxopentanoate => (R)-2,3-Dihydroxy-3-methylpentanoate. (R)-2,3-Dihydroxy-3-methylpentanoate + NADP+ <=> (R)-3-Hydroxy-3-methyl-2-oxopentanoate + NADPH + H+ (R05068, EC 1.1.1.86). Catalysed by ketol-acid reductoisomerase: ilvC.
9) (R)-2,3-Dihydroxy-3-methylpentanoate => (S)-3-Methyl-2-oxopentanoic acid. (R)-2,3-Dihydroxy-3-methylpentanoate <=> (S)-3-Methyl-2-oxopentanoic acid + H2O (R05070, EC 4.2.1.9). Catalysed by dihydroxy-acid dehydratase: ilvD.
10) (S)-3-Methyl-2-oxopentanoic acid <=> L-Isoleucine. L-Isoleucine + 2-Oxoglutarate <=> (S)-3-Methyl-2-oxopentanoic acid + L-Glutamate (R02199, EC 2.6.1.42). Catalysed by branched-chain amino acid aminotransferase: ilvE2, ilvE.

## Glycolysis, core module involving three-carbon compounds (module M00002, complete in this genome)
1) Glycerone phosphate <=> D-Glyceraldehyde 3-phosphate. D-Glyceraldehyde 3-phosphate <=> Glycerone phosphate (R01015, EC 5.3.1.1). Catalysed by triosephosphate isomerase (TIM): tpiA (HFX_1365).
2) D-Glyceraldehyde 3-phosphate <=> 3-Phospho-D-glyceroyl phosphate. D-Glyceraldehyde 3-phosphate + Orthophosphate + NAD+ <=> 3-Phospho-D-glyceroyl phosphate + NADH + H+ (R01061, EC 1.2.1.12, 1.2.1.59). Catalysed by glyceraldehyde 3-phosphate dehydrogenase (phosphorylating): gapA (HFX_0447); glyceraldehyde-3-phosphate dehydrogenase (NAD(P)+) (phosphorylating): gapA (HFX_0444). Alternatively: D-Glyceraldehyde 3-phosphate + Orthophosphate + NADP+ <=> 3-Phospho-D-glyceroyl phosphate + NADPH + H+ (R01063, EC 1.2.1.59). Catalysed by glyceraldehyde-3-phosphate dehydrogenase (NAD(P)+) (phosphorylating): gapA.
3) 3-Phospho-D-glyceroyl phosphate <=> 3-Phospho-D-glycerate. ATP + 3-Phospho-D-glycerate <=> ADP + 3-Phospho-D-glyceroyl phosphate (R01512, EC 2.7.2.3). Catalysed by phosphoglycerate kinase: pgk (HFX_0446).
4) 3-Phospho-D-glycerate <=> 2-Phospho-D-glycerate. 2-Phospho-D-glycerate <=> 3-Phospho-D-glycerate (R01518, EC 5.4.2.11, 5.4.2.12). Catalysed by 2,3-bisphosphoglycerate-dependent phosphoglycerate mutase: gpmB (HFX_0123); 2,3-bisphosphoglycerate-independent phosphoglycerate mutase: gpm (HFX_2529); 2,3-bisphosphoglycerate-dependent phosphoglycerate mutase: gpm (HFX_0188).
5) 2-Phospho-D-glycerate <=> Phosphoenolpyruvate. 2-Phospho-D-glycerate <=> Phosphoenolpyruvate + H2O (R00658, EC 4.2.1.11). Catalysed by enolase 1/2/3: eno (HFX_2784).
6) Phosphoenolpyruvate => Pyruvate. ATP + Pyruvate <=> ADP + Phosphoenolpyruvate (R00200, EC 2.7.1.40). Catalysed by pyruvate kinase: pyk (HFX_0773).

## Tryptophan biosynthesis, chorismate => tryptophan (module M00023, complete in this genome)
1) Chorismate => Anthranilate. Chorismate + Ammonia <=> Anthranilate + Pyruvate + H2O (R00985, EC 4.1.3.27). Catalysed by anthranilate synthase component I: trpE_2 (HFX_0670), trpE (HFX_2463); anthranilate synthase component II: trpD2 (HFX_0669), pabA (HFX_2462). Alternatively: Chorismate + L-Glutamine <=> Anthranilate + Pyruvate + L-Glutamate (R00986, EC 4.1.3.27). Catalysed by anthranilate synthase component I: trpE_2, trpE; anthranilate synthase component II: trpD2, pabA.
2) Anthranilate => N-(5-Phospho-D-ribosyl)anthranilate. N-(5-Phospho-D-ribosyl)anthranilate + Diphosphate <=> Anthranilate + 5-Phospho-alpha-D-ribose 1-diphosphate (R01073, EC 2.4.2.18). Catalysed by anthranilate phosphoribosyltransferase: trpD (HFX_2278), trpD (HFX_2465).
3) N-(5-Phospho-D-ribosyl)anthranilate <=> 1-(2-Carboxyphenylamino)-1-deoxy-D-ribulose 5-phosphate (R03509, EC 5.3.1.24). Catalysed by phosphoribosylanthranilate isomerase: trpF (HFX_2464).
4) 1-(2-Carboxyphenylamino)-1-deoxy-D-ribulose 5-phosphate => Indoleglycerol phosphate. 1-(2-Carboxyphenylamino)-1-deoxy-D-ribulose 5-phosphate <=> Indoleglycerol phosphate + CO2 + H2O (R03508, EC 4.1.1.48). Catalysed by indole-3-glycerol phosphate synthase: trpC (HFX_0746).
5) Indoleglycerol phosphate => L-Tryptophan. L-Serine + Indoleglycerol phosphate <=> L-Tryptophan + D-Glyceraldehyde 3-phosphate + H2O (R02722, EC 4.2.1.20). Catalysed by tryptophan synthase alpha chain: trpA (HFX_0748); tryptophan synthase beta chain: trpB (HFX_0747), trpB_2 (HFX_6346).

## Threonine biosynthesis, aspartate => homoserine => threonine (module M00018, complete in this genome)
1) L-Aspartate => 4-Phospho-L-aspartate. ATP + L-Aspartate <=> ADP + 4-Phospho-L-aspartate (R00480, EC 2.7.2.4). Catalysed by aspartate kinase: lysC (HFX_0007).
2) 4-Phospho-L-aspartate => L-Aspartate 4-semialdehyde. L-Aspartate 4-semialdehyde + Orthophosphate + NADP+ <=> 4-Phospho-L-aspartate + NADPH + H+ (R02291, EC 1.2.1.11). Catalysed by aspartate-semialdehyde dehydrogenase: asd (HFX_2491).
3) L-Aspartate 4-semialdehyde => L-Homoserine. L-Homoserine + NAD+ <=> L-Aspartate 4-semialdehyde + NADH + H+ (R01773, EC 1.1.1.3). Catalysed by homoserine dehydrogenase: hom (HFX_0345). Alternatively: L-Homoserine + NADP+ <=> L-Aspartate 4-semialdehyde + NADPH + H+ (R01775, EC 1.1.1.3). Catalysed by homoserine dehydrogenase: hom.
4) L-Homoserine => O-Phospho-L-homoserine. ATP + L-Homoserine <=> ADP + O-Phospho-L-homoserine (R01771, EC 2.7.1.39). Catalysed by homoserine kinase: thrB (HFX_2347).
5) O-Phospho-L-homoserine => L-Threonine. O-Phospho-L-homoserine + H2O <=> L-Threonine + Orthophosphate (R01466, EC 4.2.3.1). Catalysed by threonine synthase: thrC4 (HFX_0436), thrC (HFX_0787), thrC (HFX_2961).

## Ornithine biosynthesis, mediated by LysW, glutamate => ornithine (module M00763, complete in this genome)
1) L-Glutamate => LysW-L-glutamate. L-Glutamate + alpha-Aminoadipate carrier protein LysW + ATP <=> LysW-L-glutamate + ADP + Orthophosphate (R10929, EC 6.3.2.60). Catalysed by glutamate---[amino group carrier protein] ligase: argX (HFX_0047).
2) LysW-L-glutamate => LysW-L-glutamyl 5-phosphate. LysW-L-glutamate + ATP <=> LysW-L-glutamyl 5-phosphate + ADP (R10930, EC 2.7.2.19). Catalysed by [amino group carrier protein]-L-2-aminoadipate/L-glutamate 6-kinase: argB (HFX_0044).
3) LysW-L-glutamyl 5-phosphate => LysW-L-glutamate 5-semialdehyde. LysW-L-glutamyl 5-phosphate + NADPH + H+ <=> LysW-L-glutamate 5-semialdehyde + NADP+ + Orthophosphate (R10931, EC 1.2.1.106). Catalysed by [amino group carrier protein]-6-phospho-L-2-aminoadipate/5-phospho-L-glutamate reductase: argC (HFX_0045).
4) LysW-L-glutamate 5-semialdehyde => LysW-L-ornithine. LysW-L-glutamate 5-semialdehyde + L-Glutamate <=> LysW-L-ornithine + 2-Oxoglutarate (R10932, EC 2.6.1.-). Catalysed by [amino-group carrier protein]-gamma-(L-lysyl/L-ornithyl)-L-glutamate aminotransferase: argD (HFX_0043).
5) LysW-L-ornithine => L-Ornithine. LysW-L-ornithine + H2O <=> L-Ornithine + alpha-Aminoadipate carrier protein LysW (R10933, EC 3.5.1.132). Catalysed by [amino group carrier protein]-lysine/ornithine hydrolase: argE (HFX_0042).

## Isoleucine biosynthesis, pyruvate => 2-oxobutanoate (module M00535, complete in this genome)
1) Pyruvate => (R)-2-Methylmalate. Acetyl-CoA + Pyruvate + H2O <=> (R)-2-Methylmalate + CoA (R07399, EC 2.3.3.21). Catalysed by (R)-citramalate synthase: leuA (HFX_0617).
2) (R)-2-Methylmalate => 2-Methylmaleate. (R)-2-Methylmalate <=> 2-Methylmaleate + H2O (R03896, EC 4.2.1.35). Catalysed by 3-isopropylmalate/(R)-2-methylmalate dehydratase large subunit: leuC (HFX_1568); 3-isopropylmalate/(R)-2-methylmalate dehydratase small subunit: leuD (HFX_1567).
3) 2-Methylmaleate => D-erythro-3-Methylmalate. 2-Methylmaleate + H2O <=> D-erythro-3-Methylmalate (R03898, EC 4.2.1.35). Catalysed by 3-isopropylmalate/(R)-2-methylmalate dehydratase large subunit: leuC; 3-isopropylmalate/(R)-2-methylmalate dehydratase small subunit: leuD.
4) D-erythro-3-Methylmalate => 2-Oxobutanoate. 2-Oxobutanoate + CO2 + NADH + H+ <=> D-erythro-3-Methylmalate + NAD+ (R00994, EC 1.1.1.85). Catalysed by 3-isopropylmalate dehydrogenase: leuB (HFX_1566).

## Citrate cycle, first carbon oxidation, oxaloacetate => 2-oxoglutarate (module M00010, complete in this genome)
1) Oxaloacetate + Acetyl-CoA => Citrate. Citrate + CoA <=> Acetyl-CoA + H2O + Oxaloacetate (R00351, EC 2.3.3.1, 2.3.3.5). Catalysed by citrate synthase: citZ (HFX_0432), gltA (HFX_6170).
2) Citrate => Isocitrate. Citrate <=> cis-Aconitate + H2O (R01325, EC 4.2.1.3). Catalysed by aconitate hydratase: acnA (HFX_0511), citB (HFX_2049). Then: Isocitrate <=> cis-Aconitate + H2O (R01900, EC 4.2.1.3). Catalysed by aconitate hydratase: acnA, citB. Alternatively: Citrate <=> Isocitrate (R01324, EC 4.2.1.3). Catalysed by aconitate hydratase: acnA, citB.
3) Isocitrate => 2-Oxoglutarate. Isocitrate + NADP+ <=> Oxalosuccinate + NADPH + H+ (R01899, EC 1.1.1.42). Catalysed by isocitrate dehydrogenase: icd (HFX_2613). Then: Oxalosuccinate <=> 2-Oxoglutarate + CO2 (R00268, EC 1.1.1.42). Catalysed by isocitrate dehydrogenase: icd. Alternatively: Isocitrate + NADP+ <=> 2-Oxoglutarate + CO2 + NADPH + H+ (R00267, EC 1.1.1.42). Catalysed by isocitrate dehydrogenase: icd.

## Arginine biosynthesis, ornithine => arginine (module M00844, complete in this genome)
1) Carbamoyl phosphate + L-Ornithine => L-Citrulline. Carbamoyl phosphate + L-Ornithine <=> Orthophosphate + L-Citrulline (R01398, EC 2.1.3.3). Catalysed by ornithine carbamoyltransferase: argF (HFX_0041).
2) L-Citrulline + L-Aspartate => N-(L-Arginino)succinate. ATP + L-Citrulline + L-Aspartate <=> AMP + Diphosphate + N-(L-Arginino)succinate (R01954, EC 6.3.4.5). Catalysed by argininosuccinate synthase: argG (HFX_0050).
3) N-(L-Arginino)succinate => L-Arginine + Fumarate. N-(L-Arginino)succinate <=> Fumarate + L-Arginine (R01086, EC 4.3.2.1). Catalysed by argininosuccinate lyase: argH (HFX_0049).

## Cysteine biosynthesis, serine => cysteine (module M00021, complete in this genome)
1) L-Serine => O-Acetyl-L-serine. L-Serine + Acetyl-CoA <=> O-Acetyl-L-serine + CoA (R00586, EC 2.3.1.30). Catalysed by serine O-acetyltransferase: cysE1 (HFX_2100).
2) O-Acetyl-L-serine + Hydrogen sulfide => L-Cysteine. O-Acetyl-L-serine + Hydrogen sulfide <=> L-Cysteine + Acetate (R00897, EC 2.5.1.47). Catalysed by cysteine synthase: cysK_2 (HFX_1745), cysK (HFX_5170).

## Lysine biosynthesis, succinyl-DAP pathway, aspartate => lysine (module M00016, partly present)
1) L-Aspartate => 4-Phospho-L-aspartate. Reaction R00480 (lysC), as in step 1 of module M00018.
2) 4-Phospho-L-aspartate => L-Aspartate 4-semialdehyde. Reaction R02291 (asd), as in step 2 of module M00018.
3) L-Aspartate 4-semialdehyde => (2S,4S)-4-Hydroxy-2,3,4,5-tetrahydrodipicolinate. L-Aspartate 4-semialdehyde + Pyruvate <=> (2S,4S)-4-Hydroxy-2,3,4,5-tetrahydrodipicolinate + H2O (R10147, EC 4.3.3.7). Catalysed by 4-hydroxy-tetrahydrodipicolinate synthase: kdgA2 (HFX_1109).
4) (2S,4S)-4-Hydroxy-2,3,4,5-tetrahydrodipicolinate => 2,3,4,5-Tetrahydrodipicolinate. 2,3,4,5-Tetrahydrodipicolinate + NAD+ + H2O <=> (2S,4S)-4-Hydroxy-2,3,4,5-tetrahydrodipicolinate + NADH + H+ (R04198, EC 1.17.1.8). Catalysed by 4-hydroxy-tetrahydrodipicolinate reductase: dapB (HFX_1108). Alternatively: 2,3,4,5-Tetrahydrodipicolinate + NADP+ + H2O <=> (2S,4S)-4-Hydroxy-2,3,4,5-tetrahydrodipicolinate + NADPH + H+ (R04199, EC 1.17.1.8). Catalysed by 4-hydroxy-tetrahydrodipicolinate reductase: dapB.
5) 2,3,4,5-Tetrahydrodipicolinate => N-Succinyl-2-L-amino-6-oxoheptanedioate. Succinyl-CoA + 2,3,4,5-Tetrahydrodipicolinate + H2O <=> CoA + N-Succinyl-2-L-amino-6-oxoheptanedioate (R04365, EC 2.3.1.117). Catalysed by 2,3,4,5-tetrahydropyridine-2,6-dicarboxylate N-succinyltransferase: dapD (HFX_1107).
6) N-Succinyl-2-L-amino-6-oxoheptanedioate => N-Succinyl-LL-2,6-diaminoheptanedioate. Reaction R04475. No gene is listed for this step.
7) N-Succinyl-LL-2,6-diaminoheptanedioate => LL-2,6-Diaminoheptanedioate. N-Succinyl-LL-2,6-diaminoheptanedioate + H2O <=> Succinate + LL-2,6-Diaminoheptanedioate (R02734, EC 3.5.1.18). Catalysed by succinyl-diaminopimelate desuccinylase: dapE (HFX_1104).
8) LL-2,6-Diaminoheptanedioate <=> meso-2,6-Diaminoheptanedioate (R02735, EC 5.1.1.7). Catalysed by diaminopimelate epimerase: dapF (HFX_1105).
9) meso-2,6-Diaminoheptanedioate => L-Lysine. meso-2,6-Diaminoheptanedioate <=> L-Lysine + CO2 (R00451, EC 4.1.1.20). Catalysed by diaminopimelate decarboxylase: lysA (HFX_1106).

## Histidine biosynthesis, PRPP => histidine (module M00026, partly present)
1) 5-Phospho-alpha-D-ribose 1-diphosphate => 1-(5-Phospho-D-ribosyl)-ATP. 1-(5-Phospho-D-ribosyl)-ATP + Diphosphate <=> ATP + 5-Phospho-alpha-D-ribose 1-diphosphate (R01071, EC 2.4.2.17). Catalysed by ATP phosphoribosyltransferase: hisG (HFX_0163).
2) 1-(5-Phospho-D-ribosyl)-ATP => Phosphoribosyl-AMP. 1-(5-Phospho-D-ribosyl)-ATP + H2O <=> Phosphoribosyl-AMP + Diphosphate (R04035, EC 3.6.1.31). Catalysed by phosphoribosyl-ATP pyrophosphohydrolase: hisI (HFX_0400).
3) Phosphoribosyl-AMP => 5-(5-Phospho-D-ribosylaminoformimino)-1-(5-phosphoribosyl)-imidazole-4-carboxamide. Phosphoribosyl-AMP + H2O <=> 5-(5-Phospho-D-ribosylaminoformimino)-1-(5-phosphoribosyl)-imidazole-4-carboxamide (R04037, EC 3.5.4.19). Catalysed by phosphoribosyl-AMP cyclohydrolase: hisI (HFX_2986).
4) 5-(5-Phospho-D-ribosylaminoformimino)-1-(5-phosphoribosyl)-imidazole-4-carboxamide <=> N-(5'-Phospho-D-1'-ribulosylformimino)-5-amino-1-(5''-phospho-D-ribosyl)-4-imidazolecarboxamide (R04640, EC 5.3.1.16). Catalysed by phosphoribosylformimino-5-aminoimidazole carboxamide ribotide isomerase: hisA (HFX_2982).
5) N-(5'-Phospho-D-1'-ribulosylformimino)-5-amino-1-(5''-phospho-D-ribosyl)-4-imidazolecarboxamide => D-erythro-1-(Imidazol-4-yl)glycerol 3-phosphate. N-(5'-Phospho-D-1'-ribulosylformimino)-5-amino-1-(5''-phospho-D-ribosyl)-4-imidazolecarboxamide + L-Glutamine <=> D-erythro-1-(Imidazol-4-yl)glycerol 3-phosphate + 1-(5'-Phosphoribosyl)-5-amino-4-imidazolecarboxamide + L-Glutamate (R04558, EC 4.3.2.10). Catalysed by imidazole glycerol-phosphate synthase subunit HisF: hisF (HFX_1042); imidazole glycerol-phosphate synthase subunit HisH: hisH (HFX_0413).
6) D-erythro-1-(Imidazol-4-yl)glycerol 3-phosphate => 3-(Imidazol-4-yl)-2-oxopropyl phosphate. D-erythro-1-(Imidazol-4-yl)glycerol 3-phosphate <=> 3-(Imidazol-4-yl)-2-oxopropyl phosphate + H2O (R03457, EC 4.2.1.19). Catalysed by imidazoleglycerol-phosphate dehydratase: hisB (HFX_2980).
7) 3-(Imidazol-4-yl)-2-oxopropyl phosphate => L-Histidinol phosphate. L-Histidinol phosphate + 2-Oxoglutarate <=> 3-(Imidazol-4-yl)-2-oxopropyl phosphate + L-Glutamate (R03243, EC 2.6.1.9). Catalysed by histidinol-phosphate aminotransferase: cobD (HFX_0580), hisC (HFX_1360).
8) L-Histidinol phosphate => L-Histidinol. Reaction R03013. No gene is listed for this step.
9) L-Histidinol => L-Histidinal. L-Histidinol + NAD+ <=> L-Histidinal + NADH + H+ (R03012, EC 1.1.1.23). Catalysed by histidinol dehydrogenase: hisD (HFX_2691).
10) L-Histidinal => L-Histidine. L-Histidinal + H2O + NAD+ <=> L-Histidine + NADH + H+ (R01163, EC 1.1.1.23). Catalysed by histidinol dehydrogenase: hisD.

## Methionine biosynthesis, aspartate => homoserine => methionine (module M00017, partly present)
1) L-Aspartate => 4-Phospho-L-aspartate. Reaction R00480 (lysC), as in step 1 of module M00018.
2) 4-Phospho-L-aspartate => L-Aspartate 4-semialdehyde. Reaction R02291 (asd), as in step 2 of module M00018.
3) L-Aspartate 4-semialdehyde => L-Homoserine. Reaction R01773 (hom), as in step 3 of module M00018. Alternatively: Reaction R01775 (hom), as in step 3 of module M00018.
4) L-Homoserine => O-Succinyl-L-homoserine. Succinyl-CoA + L-Homoserine <=> CoA + O-Succinyl-L-homoserine (R01777, EC 2.3.1.46). Catalysed by homoserine O-acetyltransferase/O-succinyltransferase: metA (HFX_3014).
5) O-Succinyl-L-homoserine => L-Cystathionine. Reaction R03260. No gene is listed for this step.
6) From the product of step 3: L-Homoserine => O-Phospho-L-homoserine. Reaction R01771 (thrB), as in step 4 of module M00018.
7) O-Phospho-L-homoserine => L-Cystathionine. Reaction R13363. No gene is listed for this step.
8) L-Cystathionine => L-Homocysteine. Reaction R01286. No gene is listed for this step.
9) L-Homocysteine => L-Methionine. 5-Methyltetrahydropteroyltri-L-glutamate + L-Homocysteine <=> Tetrahydropteroyltri-L-glutamate + L-Methionine (R04405, EC 2.1.1.14). Catalysed by 5-methyltetrahydropteroyltriglutamate--homocysteine methyltransferase: metE (HFX_2753), metE (HFX_2754).

## Shikimate pathway, phosphoenolpyruvate + erythrose-4P => chorismate (module M00022, partly present)
1) Phosphoenolpyruvate + D-Erythrose 4-phosphate => 2-Dehydro-3-deoxy-D-arabino-heptonate 7-phosphate. Reaction R01826. No gene is listed for this step.
2) 2-Dehydro-3-deoxy-D-arabino-heptonate 7-phosphate => 3-Dehydroquinate. Reaction R03083. No gene is listed for this step.
3) 3-Dehydroquinate => 3-Dehydroshikimate. 3-Dehydroquinate <=> 3-Dehydroshikimate + H2O (R03084, EC 4.2.1.10). Catalysed by 3-dehydroquinate dehydratase I: aroD (HFX_0759).
4) 3-Dehydroshikimate => Shikimate. Shikimate + NADP+ <=> 3-Dehydroshikimate + NADPH + H+ (R02413, EC 1.1.1.25). Catalysed by shikimate dehydrogenase: aroE (HFX_0672).
5) Shikimate => Shikimate 3-phosphate. ATP + Shikimate <=> ADP + Shikimate 3-phosphate (R02412, EC 2.7.1.71). Catalysed by shikimate kinase: HFX_1401.
6) Shikimate 3-phosphate => 5-O-(1-Carboxyvinyl)-3-phosphoshikimate. Phosphoenolpyruvate + Shikimate 3-phosphate <=> Orthophosphate + 5-O-(1-Carboxyvinyl)-3-phosphoshikimate (R03460, EC 2.5.1.19). Catalysed by 3-phosphoshikimate 1-carboxyvinyltransferase: aroA (HFX_1375).
7) 5-O-(1-Carboxyvinyl)-3-phosphoshikimate => Chorismate. 5-O-(1-Carboxyvinyl)-3-phosphoshikimate <=> Chorismate + Orthophosphate (R01714, EC 4.2.3.5). Catalysed by chorismate synthase: aroC (HFX_1372).

## Lysine biosynthesis, mediated by LysW, 2-aminoadipate => lysine (module M00031, partly present)
1) L-2-Aminoadipate => LysW-gamma-L-alpha-aminoadipate. Reaction R09775. No gene is listed for this step.
2) LysW-gamma-L-alpha-aminoadipate => LysW-gamma-L-alpha-aminoadipyl 6-phosphate. LysW-gamma-L-alpha-aminoadipate + ATP <=> LysW-gamma-L-alpha-aminoadipyl 6-phosphate + ADP (R09776, EC 2.7.2.17). Catalysed by [amino group carrier protein]-L-2-aminoadipate/L-glutamate 6-kinase: argB.
3) LysW-gamma-L-alpha-aminoadipyl 6-phosphate => LysW-gamma-L-alpha-aminoadipate 6-semialdehyde. LysW-gamma-L-alpha-aminoadipyl 6-phosphate + NADPH + H+ <=> LysW-gamma-L-alpha-aminoadipate 6-semialdehyde + NADP+ + Orthophosphate (R09777, EC 1.2.1.103). Catalysed by [amino group carrier protein]-6-phospho-L-2-aminoadipate/5-phospho-L-glutamate reductase: argC.
4) LysW-gamma-L-alpha-aminoadipate 6-semialdehyde => LysW-gamma-L-lysine. LysW-gamma-L-alpha-aminoadipate 6-semialdehyde + L-Glutamate <=> LysW-gamma-L-lysine + 2-Oxoglutarate (R09778, EC 2.6.1.118). Catalysed by [amino-group carrier protein]-gamma-(L-lysyl/L-ornithyl)-L-glutamate aminotransferase: argD.
5) LysW-gamma-L-lysine => L-Lysine. LysW-gamma-L-lysine + H2O <=> L-Lysine + alpha-Aminoadipate carrier protein LysW (R09779, EC 3.5.1.130). Catalysed by [amino group carrier protein]-lysine/ornithine hydrolase: argE.

## Phenylalanine biosynthesis, chorismate => phenylpyruvate => phenylalanine (module M00024, partly present)
1) Chorismate <=> Prephenate (R01715, EC 5.4.99.5). Catalysed by chorismate mutase: pheA1 (HFX_1400).
2) Prephenate => Phenylpyruvate. Prephenate <=> Phenylpyruvate + H2O + CO2 (R01373, EC 4.2.1.51). Catalysed by prephenate dehydratase: pheA2 (HFX_0414).
3) Phenylpyruvate => L-Phenylalanine. L-Phenylalanine + 2-Oxoglutarate <=> Phenylpyruvate + L-Glutamate (R00694, EC 2.6.1.1, 2.6.1.9). Catalysed by aspartate aminotransferase: avtA (HFX_0971), avtA (HFX_1659), aspC1 (HFX_6040); histidinol-phosphate aminotransferase: cobD, hisC.

## Tyrosine biosynthesis, chorismate => HPP => tyrosine (module M00025, partly present)
1) Chorismate => Prephenate. Reaction R01715 (pheA1), as in step 1 of module M00024.
2) Prephenate => 3-(4-Hydroxyphenyl)pyruvate. Prephenate + NAD+ <=> 3-(4-Hydroxyphenyl)pyruvate + CO2 + NADH + H+ (R01728, EC 1.3.1.12). Catalysed by prephenate dehydrogenase: tyrA (HFX_1382).
3) 3-(4-Hydroxyphenyl)pyruvate => L-Tyrosine. L-Tyrosine + 2-Oxoglutarate <=> 3-(4-Hydroxyphenyl)pyruvate + L-Glutamate (R00734, EC 2.6.1.1, 2.6.1.9). Catalysed by aspartate aminotransferase: avtA, aspC1; histidinol-phosphate aminotransferase: cobD, hisC.

## Serine biosynthesis, glycerate-3P => serine (module M00020, partly present)
1) 3-Phospho-D-glycerate <=> 3-Phosphonooxypyruvate. 3-Phospho-D-glycerate + NAD+ <=> 3-Phosphonooxypyruvate + NADH + H+ (R01513, EC 1.1.1.95). Catalysed by D-3-phosphoglycerate dehydrogenase / 2-oxoglutarate reductase: serA (HFX_0519), serA (HFX_2960).
2) 3-Phosphonooxypyruvate <=> O-Phospho-L-serine. Reaction R04173. No gene is listed for this step.
3) O-Phospho-L-serine => L-Serine. O-Phospho-L-serine + H2O <=> L-Serine + Orthophosphate (R00582, EC 3.1.3.3). Catalysed by phosphoserine phosphatase: serB (HFX_2957), serB (HFX_6017).

## Further reactions
* N-Acetyl-L-citrulline => L-Citrulline. N-Acetyl-L-citrulline + H2O <=> Acetate + L-Citrulline (R09107, EC 3.5.1.16). Catalysed by acetylornithine deacetylase: argE (HFX_0385), argE (HFX_1922).
* L-Threonine => 2-Oxobutanoate. L-Threonine <=> 2-Oxobutanoate + Ammonia (R00996, EC 4.3.1.19). Catalysed by threonine dehydratase: ilvA (HFX_0430).
* L-Methionine => S-Adenosyl-L-methionine. Orthophosphate + Diphosphate + S-Adenosyl-L-methionine <=> ATP + L-Methionine + H2O (R00177, EC 2.5.1.6). Catalysed by S-adenosylmethionine synthetase: HFX_1739.
* L-Homocysteine => L-Cystathionine. O-Acetyl-L-serine + L-Homocysteine <=> L-Cystathionine + Acetate (R10305, EC 2.5.1.134). Catalysed by cystathionine beta-synthase (O-acetyl-L-serine): cysK1 (HFX_1504).
* L-Cystathionine => L-Cysteine. L-Cystathionine + H2O <=> L-Cysteine + Ammonia + 2-Oxobutanoate (R01001, EC 4.4.1.1). Catalysed by cystathionine gamma-lyase: metC (HFX_2761), metB2 (HFX_2939).
* N-Acetylornithine => L-Ornithine. N-Acetylornithine + H2O <=> Acetate + L-Ornithine (R00669, EC 3.5.1.16). Catalysed by acetylornithine deacetylase: argE.
* L-Arginine => L-Ornithine + Urea. L-Arginine + H2O <=> L-Ornithine + Urea (R00551, EC 3.5.3.1). Catalysed by arginase: speB (HFX_1634).
* D-Ribulose 5-phosphate <=> D-Ribose 5-phosphate. D-Ribose 5-phosphate <=> D-Ribulose 5-phosphate (R01056, EC 5.3.1.6). Catalysed by ribose 5-phosphate isomerase A: rpiA (HFX_0194).
* D-Fructose 1,6-bisphosphate <=> D-Glyceraldehyde 3-phosphate. D-Fructose 1,6-bisphosphate <=> Glycerone phosphate + D-Glyceraldehyde 3-phosphate (R01068, EC 4.1.2.13). Catalysed by fructose-bisphosphate aldolase, class II: fba (HFX_1558); fructose-bisphosphate aldolase / 2-amino-3,7-dideoxy-D-threo-hept-6-ulosonate synthase: fbaB (HFX_0749).
* L-Arogenate => L-Phenylalanine. L-Arogenate <=> L-Phenylalanine + H2O + CO2 (R00691, EC 4.2.1.51). Catalysed by prephenate dehydratase: pheA2.
* D-Ribose 5-phosphate => 5-Phospho-alpha-D-ribose 1-diphosphate. ATP + D-Ribose 5-phosphate <=> AMP + 5-Phospho-alpha-D-ribose 1-diphosphate (R01049, EC 2.7.6.1). Catalysed by ribose-phosphate pyrophosphokinase: prsA (HFX_0237).
* L-Aspartate 4-semialdehyde => L-2,4-Diaminobutanoate. L-Glutamate + L-Aspartate 4-semialdehyde <=> 2-Oxoglutarate + L-2,4-Diaminobutanoate (R06977, EC 2.6.1.76). Catalysed by diaminobutyrate-2-oxoglutarate transaminase: argD (HFX_5045).
* 3-Methyl-2-oxobutanoic acid => alpha-Isopropylmalate. alpha-Isopropylmalate + CoA <=> Acetyl-CoA + 3-Methyl-2-oxobutanoic acid + H2O (R01213, EC 2.3.3.13). Catalysed by 2-isopropylmalate synthase: leuA2 (HFX_1573).
* alpha-Isopropylmalate => (2R,3S)-3-Isopropylmalate. (2R,3S)-3-Isopropylmalate <=> alpha-Isopropylmalate (R10170, EC 4.2.1.33). Catalysed by 3-isopropylmalate/(R)-2-methylmalate dehydratase large subunit: leuC; 3-isopropylmalate/(R)-2-methylmalate dehydratase small subunit: leuD.
* (2R,3S)-3-Isopropylmalate => 4-Methyl-2-oxopentanoate. (2R,3S)-3-Isopropylmalate + NAD+ <=> 4-Methyl-2-oxopentanoate + CO2 + NADH + H+ (R10052, EC 1.1.1.85). Catalysed by 3-isopropylmalate dehydrogenase: leuB.
* L-Aspartate <=> Oxaloacetate. L-Aspartate + 2-Oxoglutarate <=> Oxaloacetate + L-Glutamate (R00355, EC 2.6.1.1). Catalysed by aspartate aminotransferase: avtA, aspC1.
* L-Aspartate => L-Asparagine. ATP + L-Aspartate + L-Glutamine + H2O <=> AMP + Diphosphate + L-Asparagine + L-Glutamate (R00578, EC 6.3.5.4). Catalysed by asparagine synthase (glutamine-hydrolysing): asnB (HFX_1049), HFX_6220.
* L-Glutamate => L-Glutamine. ATP + L-Glutamate + Ammonia <=> ADP + Orthophosphate + L-Glutamine (R00253, EC 6.3.1.2). Catalysed by glutamine synthetase: glnA (HFX_0245), glnA (HFX_1686).
* L-Threonine <=> Glycine. L-Threonine <=> Glycine + Acetaldehyde (R00751, EC 4.1.2.48). Catalysed by threonine aldolase: gly1 (HFX_0248).
* Glycine <=> L-Serine. 5,10-Methylenetetrahydrofolate + Glycine + H2O <=> Tetrahydrofolate + L-Serine (R00945, EC 2.1.2.1). Catalysed by glycine hydroxymethyltransferase: glyA (HFX_2854).
* L-Serine => Pyruvate. L-Serine <=> Pyruvate + Ammonia (R00220, EC 4.3.1.19). Catalysed by threonine dehydratase: ilvA.
* O-Phospho-L-serine => L-Cysteine. O-Phospho-L-serine + Hydrogen sulfide <=> L-Cysteine + Orthophosphate (R07274, EC 2.5.1.47). Catalysed by cysteine synthase: cysK_2, cysK.
* L-Histidinol => L-Histidine. L-Histidinol + 2 NAD+ + H2O <=> L-Histidine + 2 NADH + 2 H+ (R01158, EC 1.1.1.23). Catalysed by histidinol dehydrogenase: hisD.
* L-Leucine <=> 4-Methyl-2-oxopentanoate. L-Leucine + 2-Oxoglutarate <=> 4-Methyl-2-oxopentanoate + L-Glutamate (R01090, EC 2.6.1.42). Catalysed by branched-chain amino acid aminotransferase: ilvE2, ilvE.

## Modules complete in this genome
* Valine/isoleucine biosynthesis, pyruvate => valine / 2-oxobutanoate => isoleucine (M00019)
* Cysteine biosynthesis, serine => cysteine (M00021)
* Tryptophan biosynthesis, chorismate => tryptophan (M00023)
* Citrate cycle, first carbon oxidation, oxaloacetate => 2-oxoglutarate (M00010)
* Glycolysis, core module involving three-carbon compounds (M00002)
* PRPP biosynthesis, ribose-5P => PRPP (M00005)
* Threonine biosynthesis, aspartate => homoserine => threonine (M00018)
* Ornithine biosynthesis, mediated by LysW, glutamate => ornithine (M00763)
* Isoleucine biosynthesis, pyruvate => 2-oxobutanoate (M00535)
* Isoleucine biosynthesis, threonine => 2-oxobutanoate => isoleucine (M00570)
* Leucine biosynthesis, 2-oxoisovalerate => 2-oxoisocaproate (M00432)
* Arginine biosynthesis, ornithine => arginine (M00844)
